Cardiolipin Biosynthesis CL(10:0/10:0/14:0/i-22:0) (SMP0175429)

Organism: Homo sapiens
Category: Metabolic

Description
Cardiolipin (CL) is an important component of the inner mitochondrial membrane where it constitutes about 20% of the total lipid composition. It is essential for the optimal function of numerous enzymes that are involved in mitochondrial energy metabolism (Wikipedia). Cardiolipin biosynthesis occurs mainly in the mitochondria, but there also exists an alternative synthesis route for CDP-diacylglycerol that takes place in the endoplasmic reticulum. This second route may supplement this pathway. All membrane-localized enzymes are coloured dark green in the image. First, dihydroxyacetone phosphate (or glycerone phosphate) from glycolysis is used by the cytosolic enzyme glycerol-3-phosphate dehydrogenase [NAD(+)] to synthesize sn-glycerol 3-phosphate. Second, the mitochondrial outer membrane enzyme glycerol-3-phosphate acyltransferase esterifies an acyl-group to the sn-1 position of sn-glycerol 3-phosphate to form 1-acyl-sn-glycerol 3-phosphate (lysophosphatidic acid or LPA). Third, the enzyme 1-acyl-sn-glycerol-3-phosphate acyltransferase converts LPA into phosphatidic acid (PA or 1,2-diacyl-sn-glycerol 3-phosphate) by esterifying an acyl-group to the sn-2 position of the glycerol backbone. PA is then transferred to the inner mitochondrial membrane to continue cardiolipin synthesis. Fourth, magnesium-dependent phosphatidate cytidylyltransferase catalyzes the conversion of PA into CDP-diacylglycerol. Fifth, CDP-diacylglycerol--glycerol-3-phosphate 3-phosphatidyltransferase synthesizes phosphatidylglycerophosphate (PGP). Sixth, phosphatidylglycerophosphatase and protein-tyrosine phosphatase dephosphorylates PGP to form phosphatidylglycerol (PG). Last, cardiolipin synthase catalyzes the synthesis of cardiolipin by transferring a phosphatidyl group from a second CDP-diacylglycerol to PG. It requires a divalent metal cation cofactor.

Proteins
Glycerol-3-phosphate dehydrogenase [NAD(+)], cytoplasmic (GPD1, P21695); 1-Acyl-sn-glycerol-3-phosphate acyltransferase epsilon (AGPAT5, Q9NUQ2); Phosphatidate cytidylyltransferase 2 (CDS2, O95674); CDP-diacylglycerol--glycerol-3-phosphate 3-phosphatidyltransferase, mitochondrial (PGS1, Q32NB8); Phosphatidylglycerophosphatase and protein-tyrosine phosphatase 1 (PTPMT1, Q8WUK0); Cardiolipin synthase (CRLS1, Q9UJA2); Glycerol-3-phosphate acyltransferase

Genes in the diagram
GPAM

Metabolites
CDP-DG(10:0/10:0); Coenzyme A; Cytidine monophosphate; Cytidine triphosphate; Decanoyl-CoA; Dihydroxyacetone phosphate; Glycerol 3-phosphate; Hydrogen Ion; LysoPA(10:0/0:0); NAD; NADH; PA(10:0/10:0); PG(16:0/16:0); PGP(10:0/10:0); Phosphate; Pyrophosphate; Water

Reactions among these elements
1. Dihydroxyacetone phosphate + NADH => Glycerol 3-phosphate + NAD; enzyme: Glycerol-3-phosphate dehydrogenase [NAD(+)], cytoplasmic (GPD1)
2. Decanoyl-CoA + Glycerol 3-phosphate => Coenzyme A + LysoPA(10:0/0:0); enzyme: Glycerol-3-phosphate acyltransferase (GPAM), glycerol-3-phosphate acyltransferase
3. LysoPA(10:0/0:0) + Decanoyl-CoA => Coenzyme A + PA(10:0/10:0); enzyme: 1-Acyl-sn-glycerol-3-phosphate acyltransferase epsilon

References
PMID 16678169, PMID 21173190, PMID 22409430, PMID 18238778, PMID 16460752, PMID 24549054, PMID 7772607, PMID 14702039, PMID 17974005